Reactions with no subsystem in Lentilactobacillus parabuchneri (part 1 of 2)
Subsystem of Lactobacillus parabuchneri strain IPLA 11150 (Tjmoutinho/Lactobacillus), a genome-scale metabolic model of Lentilactobacillus parabuchneri. It holds 288 reactions and 218 genes.

1. N-Acyl-L-aspartate amidohydrolase (rxn00390_c), EC 3.5.1.15
   H2O + N-Acyl-L-aspartate <-> L-Aspartate + Carboxylic acid  (cytosol)
   Genes: 152331_._12_._peg_._186

2. aminopeptidase (rxn12637_c), EC 3.4.13.18
   H2O + gly-asp-L <-> Glycine + L-Aspartate  (cytosol)
   Genes: 152331_._12_._peg_._2000

3. Gly-Phe aminopeptidase (rxn12846_c), EC 3.4.11.2
   H2O + Gly-Phe <-> Glycine + L-Phenylalanine  (cytosol)
   Genes: 152331_._12_._peg_._2000

4. aminopeptidase (rxn12641_c), EC 3.4.13.18
   H2O + L-alanylglycine <-> Glycine + L-Alanine  (cytosol)
   Genes: 152331_._12_._peg_._2000

5. Gly-Try aminopeptidase (rxn12847_c), EC 3.4.11.2
   H2O + Gly-Tyr <-> Glycine + L-Tyrosine  (cytosol)
   Genes: 152331_._12_._peg_._2000

6. aminopeptidase (rxn12646_c), EC 3.4.13.18
   H2O + Gly-Gln <-> Glycine + L-Glutamine  (cytosol)
   Genes: 152331_._12_._peg_._2000

7. Gly-Cys aminopeptidase (rxn12844_c), EC 3.4.11.2
   H2O + Gly-Cys <-> Glycine + L-Cysteine  (cytosol)
   Genes: 152331_._12_._peg_._2000

8. methionyl aminopeptidase (rxn12634_c)
   H2O + gly-glu-L <-> L-Glutamate + Glycine  (cytosol)
   Genes: 152331_._12_._peg_._2000

9. 10-Formyltetrahydrofolate:L-glutamate ligase (ADP-forming) (rxn01210_c), EC 6.3.2.12, 6.3.2.17
   ATP + L-Glutamate + 10-Formyltetrahydrofolate -> ADP + Phosphate + H+ + 10-Formyl-THF-L-glutamate  (cytosol)
   Genes: (152331_._12_._peg_._440 or 152331_._12_._peg_._636) and (152331_._12_._peg_._440 or 152331_._12_._peg_._636)

10. methionyl aminopeptidase (rxn12640_c)
   H2O + ala-L-glu-L <-> L-Glutamate + L-Alanine  (cytosol)
   Genes: 152331_._12_._peg_._2000

11. 4-Hydroxy-L-glutamate:2-oxoglutarate aminotransferase (rxn02339_c), EC 2.6.1.23
   2-Oxoglutarate + 4-Hydroxy-L-glutamate <-> L-Glutamate + 4-Hydroxy-2-oxoglutarate  (cytosol)
   Genes: 152331_._12_._peg_._1460 or 152331_._12_._peg_._1786 or 152331_._12_._peg_._1961 or 152331_._12_._peg_._2469 or 152331_._12_._peg_._463

12. ATP:L-glutamate 1-phosphotransferase (rxn00181_c), EC 2.7.2.13
   ATP + L-Glutamate + H+ <-> ADP + L-Glutamyl 1-phosphate  (cytosol)
   Genes: 152331_._12_._peg_._147

13. GramPositiveBiomass auto biomass (bio1)
   41.2914 ATP + 0.00793966 NAD + 0.00793966 NADP + 0.00793966 CoA + 0.00793966 FAD + 0.00793966 Pyridoxal phosphate + 0.00793966 S-Adenosyl-L-methionine + 0.261005 L-Glutamate + 0.00793966 Heme + 0.00793966 Mn2+ + 0.409331 Glycine + 0.00793966 Zn2+ + 0.267561 L-Alanine + 0.0424026 GTP + 0.323695 L-Lysine + 0.148326 L-Aspartate + 0.00793966 GSH + 0.00793966 Sulfate + 0.193398 L-Arginine + 0.0261242 CTP + 0.261005 L-Glutamine + 0.216753 L-Serine + 0.00793966 TPP + 0.00793966 Cu2+ + 0.113498 L-Methionine + 0.0282247 UTP + 0.00793966 Ca2+ + 0.0544956 L-Tryptophan + 0.176189 L-Phenylalanine + 41.257 H+ + 0.11104 L-Tyrosine + 0.056954 L-Cysteine + 0.00793966 Tetrahydrofolate + 0.00793966 Cl- + 0.34746 L-Leucine + 0.0152275 dATP + 0.00793966 Putrescine + 0.0819482 L-Histidine + 0.161028 L-Proline + 0.148326 L-Asparagine + 0.00793966 Co2+ + 0.307716 L-Valine + 0.186842 L-Threonine + 0.00793966 Calomide + 0.00793966 10-Formyltetrahydrofolate + 0.00793966 K+ + 0.00793966 Riboflavin + 0.0116477 dGTP + 0.00793966 Mg + 0.00793966 Spermidine + 0.270429 L-Isoleucine + 0.00793966 5-Methyltetrahydrofolate + 0.0116477 dCTP + 0.0152275 TTP + 0.00793966 Siroheme + 0.00180606 Bactoprenyl diphosphate + 0.00793966 Fe2+ + 0.00793966 fe3 + 0.00180606 tcam + 0.00793966 ACP + 0.00793966 2-Demethylmenaquinone 8 + 0.00793966 Menaquinone 8 + 0.00858713 phosphatidylethanolamine dioctadecanoyl + 0.00858713 Phosphatidylglycerol dioctadecanoyl + 0.00793966 Ubiquinone-8 + 0.00180606 Peptidoglycan polymer (n subunits) + 0.00180606 glycerol teichoic acid (n=45), linked, unsubstituted + 0.00180606 glycerol teichoic acid (n=45), linked, D-ala substituted + 0.00180606 glycerol teichoic acid (n=45), linked, glucose substituted + 0.00858713 Diisoheptadecanoylphosphatidylethanolamine + 0.00858713 Dianteisoheptadecanoylphosphatidylethanolamine + 0.00858713 Diisoheptadecanoylphosphatidylglycerol + 0.00858713 Dianteisoheptadecanoylphosphatidylglycerol + 0.00180606 Stearoyllipoteichoic acid (n=24), linked, unsubstituted + 0.00180606 Isoheptadecanoyllipoteichoic acid (n=24), linked, unsubstituted + 0.00180606 Anteisoheptadecanoyllipoteichoic acid (n=24), linked, unsubstituted + 0.00180606 Stearoyllipoteichoic acid (n=24), linked, glucose substituted + 0.00180606 Isoheptadecanoyllipoteichoic acid (n=24), linked, glucose substituted + 0.00180606 Anteisoheptadecanoyllipoteichoic acid (n=24), linked, glucose substituted + 0.00180606 Stearoyllipoteichoic acid (n=24), linked, N-acetyl-D-glucosamine + 0.00180606 Isoheptadecanoyllipoteichoic acid (n=24), linked, N-acetyl-D-glucosamine + 0.00180606 Anteisoheptadecanoyllipoteichoic acid (n=24), linked, N-acetyl-D-glucosamine + 0.00180606 Stearoyllipoteichoic acid (n=24), linked, D-alanine substituted + 0.00180606 Isoheptadecanoyllipoteichoic acid (n=24), linked, D-alanine substituted + 0.00180606 Anteisoheptadecanoyllipoteichoic acid (n=24), linked, D-alanine substituted + 0.00858713 Stearoylcardiolipin (B. subtilis) + 0.00858713 Isoheptadecanoylcardiolipin (B. subtilis) + 0.00858713 Anteisoheptadecanoylcardiolipin (B. subtilis) + Protein biosynthesis + DNA replication + RNA transcription -> 45.354 H2O + 41.257 ADP + 41.2491 Phosphate + 0.184897 PPi + 0.00793966 Dimethylbenzimidazole + 0.00793966 Cobinamide + Biomass + 0.00793966 apo-ACP + 0.00722423 Peptidoglycan polymer (n-1 subunits)  (cytosol)

14. Teichoic acid (glucose substituted) export (rxn10195_c), EC 3.6.3.40
   Prenol-45n teichoic acid-glucose substituted + Peptidoglycan polymer (n-1 subunits) <-> H+ + Undecaprenylphosphate + glycerol teichoic acid (n=45), linked, glucose substituted  (cytosol)
   Genes: 152331_._12_._peg_._172 and 152331_._12_._peg_._527

15. Teichoic acid (unsubstituted) export (rxn10194_c), EC 3.6.3.40
   Prenol-45n teichoic acid + Peptidoglycan polymer (n-1 subunits) <-> H+ + Undecaprenylphosphate + glycerol teichoic acid (n=45), linked, unsubstituted  (cytosol)
   Genes: 152331_._12_._peg_._172 and 152331_._12_._peg_._527

16. Teichoic acid (D-alanine substituted) export (rxn10196_c), EC 3.6.3.40
   Prenol-45n teichoic acid-alanine substituted + Peptidoglycan polymer (n-1 subunits) <-> H+ + Undecaprenylphosphate + glycerol teichoic acid (n=45), linked, D-ala substituted  (cytosol)
   Genes: 152331_._12_._peg_._172 and 152331_._12_._peg_._527

17. Peptidoglycan subunit synthesis (rxn10199_c)
   Undecaprenyl-diphospho-N-acetylmuramoyl--N-acetylglucosamine-L-ala-D-glu-meso-2-6-diaminopimeloyl-D-ala-D-ala + Peptidoglycan polymer (n-1 subunits) <-> Bactoprenyl diphosphate + Peptidoglycan polymer (n subunits)  (cytosol)
   Genes: 152331_._12_._peg_._310 or 152331_._12_._peg_._460

18. methionyl aminopeptidase (rxn12644_c)
   H2O + ala-L-Thr-L <-> L-Alanine + L-Threonine  (cytosol)
   Genes: 152331_._12_._peg_._2000

19. aminopeptidase (rxn12639_c), EC 3.4.13.18
   H2O + Ala-Gln <-> L-Alanine + L-Glutamine  (cytosol)
   Genes: 152331_._12_._peg_._2000

20. aminopeptidase (rxn12633_c), EC 3.4.13.18
   H2O + ala-L-asp-L <-> L-Alanine + L-Aspartate  (cytosol)
   Genes: 152331_._12_._peg_._2000

21. aminopeptidase (rxn12642_c), EC 3.4.13.18
   H2O + Ala-His <-> L-Alanine + L-Histidine  (cytosol)
   Genes: 152331_._12_._peg_._2000

22. methionyl aminopeptidase (rxn12636_c)
   H2O + H+ + met-L-ala-L <-> L-Alanine + L-Methionine  (cytosol)
   Genes: 152331_._12_._peg_._2000

23. aminopeptidase (rxn12635_c), EC 3.4.13.18
   H2O + Gly-Met <-> Glycine + L-Methionine  (cytosol)
   Genes: 152331_._12_._peg_._2000

24. Gly-Leu aminopeptidase (rxn12845_c), EC 3.4.11.2
   H2O + Gly-Leu <-> Glycine + L-Leucine  (cytosol)
   Genes: 152331_._12_._peg_._2000

25. Glycodeoxycholate amidohydrolase (rxn03094_c), EC 3.5.1.24
   H2O + Glycodeoxycholate <-> Glycine + Deoxycholate  (cytosol)
   Genes: 152331_._12_._peg_._533 or 152331_._12_._peg_._735

26. methionyl aminopeptidase (rxn12645_c)
   H2O + gly-asn-L <-> Glycine + L-Asparagine  (cytosol)
   Genes: 152331_._12_._peg_._2000

27. Taurodeoxycholate amidohydrolase (rxn03095_c), EC 3.5.1.24
   H2O + Taurodeoxycholate <-> Taurine + Deoxycholate  (cytosol)
   Genes: 152331_._12_._peg_._533 or 152331_._12_._peg_._735

28. L-Histidinol:NAD+ oxidoreductase (rxn00859_c), EC 1.1.1.23
   H2O + 2 NAD + L-Histidinol <-> 2 NADH + 3 H+ + L-Histidine  (cytosol)
   Genes: 152331_._12_._peg_._1434

29. thiazole phosphate synthesis (rxn09310_c)
   ATP + L-Tyrosine + L-Cysteine + 1-deoxy-D-xylulose5-phosphate -> H2O + CO2 + PPi + AMP + L-Alanine + 2 H+ + 4-Methyl-5--2-phosphoethyl-thiazole + 4-Hydroxy-benzylalcohol  (cytosol)
   Genes: 152331_._12_._peg_._2599

30. O-Succinyl-L-homoserine succinate-lyase (adding cysteine) (rxn01816_c), EC 2.5.1.48
   Succinate + H+ + Cystathionine <-> L-Cysteine + O-Succinyl-L-homoserine  (cytosol)
   Genes: 152331_._12_._peg_._1440

31. O-Acylcarnitine acylhydrolase (rxn06062_c), EC 3.1.1.28
   H2O + O-Acylcarnitine <-> Carboxylic acid + H+ + Carnitine  (cytosol)
   Genes: 152331_._12_._peg_._1977 or 152331_._12_._peg_._2175

32. rxn07056 (rxn07056_c), EC 3.5.1.1, 3.5.1.12, 3.5.1.19
   H2O + Amide <-> NH3 + Carboxylic acid  (cytosol)
   Genes: 152331_._12_._peg_._1614 or 152331_._12_._peg_._2431

33. isohexadecanoyl-lipoteichoic acid synthesis (n=24), linked, unsubstituted (rxn10297_c), EC 2.7.8.12
   24 CDPglycerol + Diglucosyl-1,2 diisohexadecanoylglycerol <-> 24 CMP + 24 H+ + Isohexadecanoyllipoteichoic acid (n=24), linked, unsubstituted  (cytosol)
   Genes: 152331_._12_._peg_._526

34. isohexadecanoyl-lipoteichoic acid synthesis (n=24), unlinked, D-alanine substituted (rxn10324_c)
   24 ATP + 24 D-Alanine + Isohexadecanoyllipoteichoic acid (n=24), linked, unsubstituted -> 24 PPi + 24 AMP + 48 H+ + Isohexadecanoyllipoteichoic acid (n=24), linked, D-alanine substituted  (cytosol)
   Genes: 152331_._12_._peg_._842

35. (S,S)-Butane-2,3-diol:NAD+ oxidoreductase (rxn02632_c)
   NAD + (S,S)-2,3-Butanediol <-> NADH + H+ + (S)-Acetoin  (cytosol)
   Genes: 152331_._12_._peg_._2407

36. [Acyl-carrier-protein] acetyltransferase (rxn05457_c)
   CoA + Myristoyl-ACP <-> Myristoyl-CoA + ACP  (cytosol)
   Genes: 152331_._12_._peg_._1182

37. stearyl-ACP:[acyl-carrier-protein] transferase (rxn05459_c), EC 2.3.1.3
   CoA + H+ + Octodecanoyl-ACP <-> strcoa + ACP  (cytosol)
   Genes: 152331_._12_._peg_._1182

38. 13-methyl-tetra-decanoyl-ACP:[acyl-carrier-protein] transferase (rxn05453_c), EC 2.3.1.0
   CoA + 2 H+ + 13-methyl-tetra-decanoyl-ACP <-> fa3coa + ACP  (cytosol)
   Genes: 152331_._12_._peg_._1182

39. 2-methylbutanoyl-CoA:[acyl-carrier-protein] transferase (rxn05358_c), EC 2.3.1.0
   2-Methylbutyryl-CoA + ACP <-> CoA + H+ + 2-methylbutyryl-ACP  (cytosol)
   Genes: 152331_._12_._peg_._1182

40. 4-methyl-3-oxo-hexanoyl-ACP:malonyl-[acyl-carrier-protein] C-acyltransferase (decarboxylating) (rxn05359_c), EC 2.3.1.0
   Malonyl-acyl-carrierprotein- + 2-methylbutyryl-ACP -> CO2 + ACP + 4-methyl-3-oxo-hexanoyl-ACP  (cytosol)
   Genes: 152331_._12_._peg_._1180 and 152331_._12_._peg_._1184

41. 2-methylpropionyl-CoA:[acyl-carrier-protein] transferase (rxn05408_c), EC 2.3.1.0
   Isobutyryl-CoA + ACP <-> CoA + H+ + isobutyryl-ACP  (cytosol)
   Genes: 152331_._12_._peg_._1182

42. 2-methylpropionyl-ACP:malonyl-[acyl-carrier-protein] C-acyltransferase (decarboxylating) (rxn05409_c), EC 2.3.1.0
   Malonyl-acyl-carrierprotein- + isobutyryl-ACP -> CO2 + ACP + 4-methyl-3-oxo-pentanoyl-ACP  (cytosol)
   Genes: 152331_._12_._peg_._1180 and 152331_._12_._peg_._1184

43. 14-methyl-hexa-decanoyl-ACP:[acyl-carrier-protein] transferase (rxn05452_c), EC 2.3.1.0
   CoA + 2 H+ + 14-methyl-hexa-decanoyl-ACP <-> fa12coa + ACP  (cytosol)
   Genes: 152331_._12_._peg_._1182

44. anteisoheptadecanoyl-glycerol-3-phosphate O-acyltransferase (rxn10206_c), EC 2.3.1.15
   Glycerol-3-phosphate + fa12coa -> CoA + 1-anteisoheptadecanoyl-sn-glycerol 3-phosphate  (cytosol)

45. anteisoheptadecanoyl-1-acylglycerol-3-phosphate O-acyltransferase (rxn10215_c), EC 2.3.1.51
   fa12coa + 1-anteisoheptadecanoyl-sn-glycerol 3-phosphate -> CoA + H+ + 1,2-dianteisoheptadecanoyl-sn-glycerol 3-phosphate  (cytosol)

46. anteisoheptadecanoyl-Diacylglycerol kinase (rxn10254_c), EC 2.7.1.107
   ATP + 1,2-Dianteisoheptadecanoyl-sn-glycerol <-> ADP + 1,2-dianteisoheptadecanoyl-sn-glycerol 3-phosphate  (cytosol)
   Genes: 152331_._12_._peg_._519

47. anteisoheptadecanoyl-phosphatidate cytidylyltransferase (rxn10221_c), EC 2.7.7.41
   CTP + 1,2-dianteisoheptadecanoyl-sn-glycerol 3-phosphate <-> PPi + H+ + CDP-1,2-dianteisoheptadecanoylglycerol  (cytosol)
   Genes: 152331_._12_._peg_._558

48. anteisoheptadecanoyl-CDPdiacylglycerol:sn-glycerol-3-phosphate 3-phosphatidyltransferase (rxn10260_c), EC 2.7.8.5
   Glycerol-3-phosphate + CDP-1,2-dianteisoheptadecanoylglycerol <-> CMP + Dianteisoheptadecanoylphosphatidylglycerophosphate  (cytosol)
   Genes: 152331_._12_._peg_._623

49. anteisoheptadecanoyl-Phosphatidylglycerophosphate phosphohydrolase (rxn10266_c), EC 3.1.3.27
   H2O + Dianteisoheptadecanoylphosphatidylglycerophosphate -> Phosphate + H+ + Dianteisoheptadecanoylphosphatidylglycerol  (cytosol)

50. anteisoheptadecanoyl-cardiolipin synthase (rxn10338_c)
   2 Dianteisoheptadecanoylphosphatidylglycerol -> Glycerol + Anteisoheptadecanoylcardiolipin (B. subtilis)  (cytosol)

51. Glycerophosphodiester phosphodiesterase (Glycerophosphoglycerol) (rxn08669_c), EC 3.1.4.46
   H2O + Glycerophosphoglycerol <-> H+ + Glycerol-3-phosphate + Glycerol  (cytosol)
   Genes: 152331_._12_._peg_._2349 or 152331_._12_._peg_._2515 or 152331_._12_._peg_._371 or 152331_._12_._peg_._864

52. isopentadecanoyl-CDPdiacylglycerol:sn-glycerol-3-phosphate 3-phosphatidyltransferase (rxn10262_c), EC 2.7.8.5
   Glycerol-3-phosphate + CDP-1,2-diisopentadecanoylglycerol <-> CMP + Diisopentadecanoylphosphatidylglycerophosphate  (cytosol)
   Genes: 152331_._12_._peg_._623

53. anteisopentadecanoyl-CDPdiacylglycerol:sn-glycerol-3-phosphate 3-phosphatidyltransferase (rxn10263_c), EC 2.7.8.5
   Glycerol-3-phosphate + CDP-1,2-dianteisopentadecanoylglycerol <-> CMP + Dianteisopentadecanoylphosphatidylglycerophosphate  (cytosol)
   Genes: 152331_._12_._peg_._623

54. Phosphatidylglycerol synthase (n-C16:0) (rxn09111_c), EC 2.7.8.5
   Glycerol-3-phosphate + CDP-1,2-dihexadecanoylglycerol <-> CMP + Phosphatidylglycerophosphate dihexadecanoyl  (cytosol)
   Genes: 152331_._12_._peg_._623

55. Phosphatidylglycerol synthase (n-C18:1) (rxn09114_c), EC 2.7.8.5
   Glycerol-3-phosphate + CDP-1,2-dioctadec-11-enoylglycerol <-> CMP + Phosphatidylglycerophosphate dioctadec-11-enoyl  (cytosol)
   Genes: 152331_._12_._peg_._623

56. isohexadecanoyl-CDPdiacylglycerol:sn-glycerol-3-phosphate 3-phosphatidyltransferase (rxn10264_c), EC 2.7.8.5
   Glycerol-3-phosphate + CDP-1,2-diisohexadecanoylglycerol <-> CMP + Diisohexadecanoylphosphatidylglycerophosphate  (cytosol)
   Genes: 152331_._12_._peg_._623

57. Phosphatidylglycerol synthase (n-C18:0) (rxn09113_c), EC 2.7.8.5
   Glycerol-3-phosphate + CDP-1,2-dioctadecanoylglycerol <-> CMP + Phosphatidylglycerophosphate dioctadecanoyl  (cytosol)
   Genes: 152331_._12_._peg_._623

58. Phosphatidylglycerol synthase (n-C14:1) (rxn09110_c), EC 2.7.8.5
   Glycerol-3-phosphate + CDP-1,2-ditetradec-7-enoylglycerol <-> CMP + Phosphatidylglycerophosphate ditetradec-7-enoyl  (cytosol)
   Genes: 152331_._12_._peg_._623

59. Phosphatidylglycerol synthase (n-C14:0) (rxn09109_c), EC 2.7.8.5
   Glycerol-3-phosphate + CDP-1,2-ditetradecanoylglycerol <-> CMP + Phosphatidylglycerophosphate ditetradecanoyl  (cytosol)
   Genes: 152331_._12_._peg_._623

60. isoheptadecanoyl-CDPdiacylglycerol:sn-glycerol-3-phosphate 3-phosphatidyltransferase (rxn10259_c), EC 2.7.8.5
   Glycerol-3-phosphate + CDP-1,2-diisoheptadecanoylglycerol <-> CMP + Diisoheptadecanoylphosphatidylglycerophosphate  (cytosol)
   Genes: 152331_._12_._peg_._623

61. isoheptadecanoyl-Phosphatidylglycerophosphate phosphohydrolase (rxn10265_c), EC 3.1.3.27
   H2O + Diisoheptadecanoylphosphatidylglycerophosphate -> Phosphate + H+ + Diisoheptadecanoylphosphatidylglycerol  (cytosol)

62. isoheptadecanoyl-cardiolipin synthase (rxn10337_c)
   2 Diisoheptadecanoylphosphatidylglycerol -> Glycerol + Isoheptadecanoylcardiolipin (B. subtilis)  (cytosol)

63. isotetradecanoyl-CDPdiacylglycerol:sn-glycerol-3-phosphate 3-phosphatidyltransferase (rxn10261_c), EC 2.7.8.5
   Glycerol-3-phosphate + CDP-1,2-diisotetradecanoylglycerol <-> CMP + Diisotetradecanoylphosphatidylglycerophosphate  (cytosol)
   Genes: 152331_._12_._peg_._623

64. Phosphatidylglycerol synthase (n-C12:0) (rxn09108_c), EC 2.7.8.5
   Glycerol-3-phosphate + CDP-1,2-didodecanoylglycerol <-> CMP + Phosphatidylglycerophosphate didodecanoyl  (cytosol)
   Genes: 152331_._12_._peg_._623

65. Phosphatidylglycerol synthase (n-C16:1) (rxn09112_c), EC 2.7.8.5
   Glycerol-3-phosphate + CDP-1,2-dihexadec-9-enoylglycerol <-> CMP + Phosphatidylglycerophosphate dihexadec-9-enoyl  (cytosol)
   Genes: 152331_._12_._peg_._623

66. Lysophospholipase L2 (2-acylglycerophosphotidate, n-C18:0) (rxn08822_c), EC 3.1.1.5
   2 H+ + Glycerol-3-phosphate + ocdca -> H2O + 2-octadecanoyl-sn-glycerol 3-phosphate  (cytosol)

67. Phospholipase A1 (phosphatidate, n-C18:0) (periplasm) (rxn09128_c), EC 3.1.1.32
   H+ + ocdca + 2-octadecanoyl-sn-glycerol 3-phosphate -> H2O + 1,2-dioctadecanoyl-sn-glycerol 3-phosphate  (cytosol)

68. CDP-diacylglycerol synthetase (n-C18:0) (rxn08311_c), EC 2.7.7.41
   CTP + 1,2-dioctadecanoyl-sn-glycerol 3-phosphate <-> PPi + H+ + CDP-1,2-dioctadecanoylglycerol  (cytosol)
   Genes: 152331_._12_._peg_._558

69. diacylglycerol kinase (n-C18:0) (rxn08299_c), EC 2.7.1.107
   ATP + 1,2-Diacyl-sn-glycerol dioctadecanoyl <-> ADP + 1,2-dioctadecanoyl-sn-glycerol 3-phosphate  (cytosol)
   Genes: 152331_._12_._peg_._519

70. isoheptadecanoyl-glycerol-3-phosphate O-acyltransferase (rxn10205_c), EC 2.3.1.15
   Glycerol-3-phosphate + fa11coa -> CoA + 1-isoheptadecanoyl-sn-glycerol 3-phosphate  (cytosol)

71. isoheptadecanoyl-1-acylglycerol-3-phosphate O-acyltransferase (rxn10214_c), EC 2.3.1.51
   fa11coa + 1-isoheptadecanoyl-sn-glycerol 3-phosphate -> CoA + H+ + 1,2-diisoheptadecanoyl-sn-glycerol 3-phosphate  (cytosol)

72. isoheptadecanoyl-Diacylglycerol kinase (rxn10253_c), EC 2.7.1.107
   ATP + 1,2-Diisoheptadecanoyl-sn-glycerol <-> ADP + 1,2-diisoheptadecanoyl-sn-glycerol 3-phosphate  (cytosol)
   Genes: 152331_._12_._peg_._519

73. isoheptadecanoyl-phosphatidate cytidylyltransferase (rxn10220_c), EC 2.7.7.41
   CTP + 1,2-diisoheptadecanoyl-sn-glycerol 3-phosphate <-> PPi + H+ + CDP-1,2-diisoheptadecanoylglycerol  (cytosol)
   Genes: 152331_._12_._peg_._558

74. isoheptadecanoyl-CDPdiacylglycerol-serine O-phosphatidyltransferase (rxn10226_c), EC 2.7.8.8
   L-Serine + CDP-1,2-diisoheptadecanoylglycerol -> CMP + 2 H+ + Diisoheptadecanoylphosphatidylserine  (cytosol)

75. isoheptadecanoyl-phosphatidylserine decarboxylase (rxn10232_c), EC 4.1.1.65
   2 H+ + Diisoheptadecanoylphosphatidylserine -> CO2 + Diisoheptadecanoylphosphatidylethanolamine  (cytosol)

76. anteisoheptadecanoyl-CDPdiacylglycerol-serine O-phosphatidyltransferase (rxn10227_c), EC 2.7.8.8
   L-Serine + CDP-1,2-dianteisoheptadecanoylglycerol -> CMP + 2 H+ + Dianteisoheptadecanoylphosphatidylserine  (cytosol)

77. anteisoheptadecanoyl-phosphatidylserine decarboxylase (rxn10233_c), EC 4.1.1.65
   2 H+ + Dianteisoheptadecanoylphosphatidylserine -> CO2 + Dianteisoheptadecanoylphosphatidylethanolamine  (cytosol)

78. 12-methyl-tetra-decanoyl-ACP:[acyl-carrier-protein] transferase (rxn05451_c), EC 2.3.1.0
   CoA + 2 H+ + 12-methyl-tetra-decanoyl-ACP <-> fa4coa + ACP  (cytosol)
   Genes: 152331_._12_._peg_._1182

79. 12-methyl-tridecanoyl-ACP:[acyl-carrier-protein] transferase (rxn05455_c), EC 2.3.1.0
   CoA + 2 H+ + 12-methyl-tridecanoyl-ACP <-> fa1coa + ACP  (cytosol)
   Genes: 152331_._12_._peg_._1182

80. 15-methyl-hexa-decanoyl-ACP:[acyl-carrier-protein] transferase (rxn05454_c), EC 2.3.1.0
   CoA + 2 H+ + 15-methyl-hexa-decanoyl-ACP <-> fa11coa + ACP  (cytosol)
   Genes: 152331_._12_._peg_._1182

81. 14-methyl-pentadecanoyl-ACP:[acyl-carrier-protein] transferase (rxn05456_c), EC 2.3.1.0
   CoA + 2 H+ + 14-methyl-pentadecanoyl-ACP <-> fa6coa + ACP  (cytosol)
   Genes: 152331_._12_._peg_._1182

82. 3-methylbutanoyl-CoA:[acyl-carrier-protein] transferase (rxn05383_c), EC 2.3.1.0
   Isovaleryl-CoA + ACP <-> CoA + H+ + isovaleryl-ACP  (cytosol)
   Genes: 152331_._12_._peg_._1182

83. 3-methylbutanoyl-ACP:malonyl-[acyl-carrier-protein] C-acyltransferase (decarboxylating) (rxn05384_c), EC 2.3.1.0
   Malonyl-acyl-carrierprotein- + isovaleryl-ACP -> CO2 + ACP + 5-methyl-3-oxo-hexanoyl-ACP  (cytosol)
   Genes: 152331_._12_._peg_._1180 and 152331_._12_._peg_._1184

84. 5-methyl-3-oxo-hexanoyl-ACP:NADP+ oxidoreductase (rxn05385_c), EC 1.1.1.0
   NADPH + H+ + 5-methyl-3-oxo-hexanoyl-ACP -> NADP + 5-methyl-3-hydroxy-hexanoyl-ACP  (cytosol)

85. 5-methyl-3-hydroxy-hexanoyl-ACP hydro-lyase (rxn05386_c), EC 4.2.1.0
   5-methyl-3-hydroxy-hexanoyl-ACP -> H2O + 5-methyl-trans-hex-2-enoyl-ACP  (cytosol)

86. 5-methyl-trans-hex-2-enoyl-ACP:NAD+ oxidoreductase (A-specific) (rxn05439_c), EC 1.3.1.0
   NADH + H+ + 5-methyl-trans-hex-2-enoyl-ACP -> NAD + 5-methyl-hexanoyl-ACP  (cytosol)
   Genes: 152331_._12_._peg_._1174

87. 5-methyl-hexanoyl-ACP:malonyl-[acyl-carrier-protein] C-acyltransferase (decarboxylating) (rxn05388_c), EC 2.3.1.0
   Malonyl-acyl-carrierprotein- + 5-methyl-hexanoyl-ACP -> CO2 + ACP + 7-methyl-3-oxo-octanoyl-ACP  (cytosol)
   Genes: 152331_._12_._peg_._1180 and 152331_._12_._peg_._1184

88. 7-methyl-3-oxo-octanoyl-ACP:NADP+ oxidoreductase (rxn05389_c), EC 1.1.1.0
   NADPH + H+ + 7-methyl-3-oxo-octanoyl-ACP -> NADP + 7-methyl-3-hydroxy-octanoyl-ACP  (cytosol)

89. 7-methyl-3-hydroxy-octanoyl-ACP hydro-lyase (rxn05390_c), EC 4.2.1.0
   7-methyl-3-hydroxy-octanoyl-ACP -> H2O + 7-methyl-trans-oct-2-enoyl-ACP  (cytosol)

90. 7-methyl-trans-oct-2-enoyl-ACP:NAD+ oxidoreductase (A-specific) (rxn05440_c), EC 1.3.1.0
   NADH + H+ + 7-methyl-trans-oct-2-enoyl-ACP -> NAD + 7-methyl-octanoyl-ACP  (cytosol)
   Genes: 152331_._12_._peg_._1174

91. 7-methyl-octanoyl-ACP:malonyl-[acyl-carrier-protein] C-acyltransferase (decarboxylating) (rxn05392_c), EC 2.3.1.0
   Malonyl-acyl-carrierprotein- + 7-methyl-octanoyl-ACP -> CO2 + ACP + 9-methyl-3-oxo-decanoyl-ACP  (cytosol)
   Genes: 152331_._12_._peg_._1180 and 152331_._12_._peg_._1184

92. 9-methyl-3-oxo-decanoyl-ACP:NADP+ oxidoreductase (rxn05393_c), EC 1.1.1.0
   NADPH + H+ + 9-methyl-3-oxo-decanoyl-ACP -> NADP + 9-methyl-3-hydroxy-decanoyl-ACP  (cytosol)

93. 9-methyl-3-hydroxy-decanoyl-ACP hydro-lyase (rxn05394_c), EC 4.2.1.0
   9-methyl-3-hydroxy-decanoyl-ACP -> H2O + 9-methyl-trans-dec-2-enoyl-ACP  (cytosol)

94. 9-methyl-trans-dec-2-enoyl-ACP:NAD+ oxidoreductase (A-specific) (rxn05441_c), EC 1.3.1.0
   NADH + H+ + 9-methyl-trans-dec-2-enoyl-ACP -> NAD + 9-methyl-decanoyl-ACP  (cytosol)
   Genes: 152331_._12_._peg_._1174

95. 9-methyl-decanoyl-ACP:malonyl-[acyl-carrier-protein] C-acyltransferase (decarboxylating) (rxn05396_c), EC 2.3.1.0
   Malonyl-acyl-carrierprotein- + 9-methyl-decanoyl-ACP -> CO2 + ACP + 11-methyl-3-oxo-dodecanoyl-ACP  (cytosol)
   Genes: 152331_._12_._peg_._1180 and 152331_._12_._peg_._1184

96. 11-methyl-3-oxo-dodecanoyl-ACP:NADP+ oxidoreductase (rxn05397_c), EC 1.1.1.0
   NADPH + H+ + 11-methyl-3-oxo-dodecanoyl-ACP -> NADP + 11-methyl-3-hydroxy-dodecanoyl-ACP  (cytosol)

97. 11-methyl-3-hydroxy-dodecanoyl-ACP hydro-lyase (rxn05398_c), EC 4.2.1.0
   11-methyl-3-hydroxy-dodecanoyl-ACP -> H2O + 11-methyl-trans-dodec-2-enoyl-ACP  (cytosol)

98. 11-methyl-trans-dodec-2-enoyl-ACP:NAD+ oxidoreductase (A-specific) (rxn05442_c), EC 1.3.1.0
   NADH + H+ + 11-methyl-trans-dodec-2-enoyl-ACP -> NAD + 11-methyl-dodecanoyl-ACP  (cytosol)
   Genes: 152331_._12_._peg_._1174

99. 11-methyl-dodecanoyl-ACP:malonyl-[acyl-carrier-protein] C-acyltransferase (decarboxylating) (rxn05400_c), EC 2.3.1.0
   Malonyl-acyl-carrierprotein- + 11-methyl-dodecanoyl-ACP -> CO2 + ACP + 13-methyl-3-oxo-tetra-decanoyl-ACP  (cytosol)
   Genes: 152331_._12_._peg_._1180 and 152331_._12_._peg_._1184

100. 13-methyl-3-oxo-tetra-decanoyl-ACP:NADP+ oxidoreductase (rxn05401_c), EC 1.1.1.0
   NADPH + H+ + 13-methyl-3-oxo-tetra-decanoyl-ACP -> NADP + 13-methyl-3-hydroxy-tetra-decanoyl-ACP  (cytosol)

101. 13-methyl-3-hydroxy-tetra-decanoyl-ACP hydro-lyase (rxn05402_c), EC 4.2.1.0
   13-methyl-3-hydroxy-tetra-decanoyl-ACP -> H2O + 13-methyl-trans-tetra-dec-2-enoyl-ACP  (cytosol)

102. 13-methyl-trans-tetra-dec-2-enoyl-ACP:NAD+ oxidoreductase (A-specific) (rxn05443_c), EC 1.3.1.0
   NADH + H+ + 13-methyl-trans-tetra-dec-2-enoyl-ACP -> NAD + 13-methyl-tetra-decanoyl-ACP  (cytosol)
   Genes: 152331_._12_._peg_._1174

103. 13-methyl-tetra-decanoyl-ACP:malonyl-[acyl-carrier-protein] C-acyltransferase (decarboxylating) (rxn05404_c), EC 2.3.1.0
   Malonyl-acyl-carrierprotein- + 13-methyl-tetra-decanoyl-ACP -> CO2 + ACP + 15-methyl-3-oxo-hexa-decanoyl-ACP  (cytosol)
   Genes: 152331_._12_._peg_._1180 and 152331_._12_._peg_._1184

104. 15-methyl-3-oxo-hexa-decanoyl-ACP:NADP+ oxidoreductase (rxn05405_c), EC 1.1.1.0
   NADPH + H+ + 15-methyl-3-oxo-hexa-decanoyl-ACP -> NADP + 15-methyl-3-hydroxy-hexa-decanoyl-ACP  (cytosol)

105. 15-methyl-3-hydroxy-hexa-decanoyl-ACP hydro-lyase (rxn05406_c), EC 4.2.1.0
   15-methyl-3-hydroxy-hexa-decanoyl-ACP -> H2O + 15-methyl-trans-hexa-dec-2-enoyl-ACP  (cytosol)

106. 15-methyl-trans-hexa-dec-2-enoyl-ACP:NAD+ oxidoreductase (A-specific) (rxn05444_c), EC 1.3.1.0
   NADH + H+ + 15-methyl-trans-hexa-dec-2-enoyl-ACP -> NAD + 15-methyl-hexa-decanoyl-ACP  (cytosol)
   Genes: 152331_._12_._peg_._1174

107. 4-methyl-3-oxo-hexanoyl-ACP:NADP+ oxidoreductase (rxn05360_c), EC 1.1.1.0
   NADPH + H+ + 4-methyl-3-oxo-hexanoyl-ACP -> NADP + 4-methyl-3-hydroxy-hexanoyl-ACP  (cytosol)

108. 4-methyl-3-hydroxy-hexanoyl-ACP hydro-lyase (rxn05361_c), EC 4.2.1.0
   4-methyl-3-hydroxy-hexanoyl-ACP -> H2O + 4-methyl-trans-hex-2-enoyl-ACP  (cytosol)

109. 4-methyl-trans-hex-2-enoyl-ACP:NAD+ oxidoreductase (A-specific) (rxn05433_c), EC 1.3.1.0
   NADH + H+ + 4-methyl-trans-hex-2-enoyl-ACP -> NAD + 4-methyl-hexanoyl-ACP  (cytosol)
   Genes: 152331_._12_._peg_._1174

110. 4-methyl-hexanoyl-ACP:malonyl-[acyl-carrier-protein] C-acyltransferase (decarboxylating) (rxn05363_c), EC 2.3.1.0
   Malonyl-acyl-carrierprotein- + 4-methyl-hexanoyl-ACP -> CO2 + ACP + 6-methyl-3-oxo-octanoyl-ACP  (cytosol)
   Genes: 152331_._12_._peg_._1180 and 152331_._12_._peg_._1184

111. 6-methyl-3-oxo-octanoyl-ACP:NADP+ oxidoreductase (rxn05364_c), EC 1.1.1.0
   NADPH + H+ + 6-methyl-3-oxo-octanoyl-ACP -> NADP + 6-methyl-3-hydroxy-octanoyl-ACP  (cytosol)

112. 6-methyl-3-hydroxy-octanoyl-ACP hydro-lyase (rxn05365_c), EC 4.2.1.0
   6-methyl-3-hydroxy-octanoyl-ACP -> H2O + 6-methyl-trans-oct-2-enoyl-ACP  (cytosol)

113. 6-methyl-trans-oct-2-enoyl-ACP:NAD+ oxidoreductase (A-specific) (rxn05434_c), EC 1.3.1.0
   NADH + H+ + 6-methyl-trans-oct-2-enoyl-ACP -> NAD + 6-methyl-octanoyl-ACP  (cytosol)
   Genes: 152331_._12_._peg_._1174

114. 6-methyl-octanoyl-ACP:malonyl-[acyl-carrier-protein] C-acyltransferase (decarboxylating) (rxn05367_c), EC 2.3.1.0
   Malonyl-acyl-carrierprotein- + 6-methyl-octanoyl-ACP -> CO2 + ACP + 8-methyl-3-oxo-decanoyl-ACP  (cytosol)
   Genes: 152331_._12_._peg_._1180 and 152331_._12_._peg_._1184

115. 8-methyl-3-oxo-decanoyl-ACP:NADP+ oxidoreductase (rxn05368_c), EC 1.1.1.0
   NADPH + H+ + 8-methyl-3-oxo-decanoyl-ACP -> NADP + 8-methyl-3-hydroxy-decanoyl-ACP  (cytosol)

116. 8-methyl-3-hydroxy-decanoyl-ACP hydro-lyase (rxn05369_c), EC 4.2.1.0
   8-methyl-3-hydroxy-decanoyl-ACP -> H2O + 8-methyl-trans-dec-2-enoyl-ACP  (cytosol)

117. 8-methyl-trans-dec-2-enoyl-ACP:NAD+ oxidoreductase (A-specific) (rxn05435_c), EC 1.3.1.0
   NADH + H+ + 8-methyl-trans-dec-2-enoyl-ACP -> NAD + 8-methyl-decanoyl-ACP  (cytosol)
   Genes: 152331_._12_._peg_._1174

118. 8-methyl-decanoyl-ACP:malonyl-[acyl-carrier-protein] C-acyltransferase (decarboxylating) (rxn05371_c), EC 2.3.1.0
   Malonyl-acyl-carrierprotein- + 8-methyl-decanoyl-ACP -> CO2 + ACP + 10-methyl-3-oxo-dodecanoyl-ACP  (cytosol)
   Genes: 152331_._12_._peg_._1180 and 152331_._12_._peg_._1184

119. 10-methyl-3-oxo-dodecanoyl-ACP:NADP+ oxidoreductase (rxn05372_c), EC 1.1.1.0
   NADPH + H+ + 10-methyl-3-oxo-dodecanoyl-ACP -> NADP + 10-methyl-3-hydroxy-dodecanoyl-ACP  (cytosol)

120. 10-methyl-3-hydroxy-dodecanoyl-ACP hydro-lyase (rxn05373_c), EC 4.2.1.0
   10-methyl-3-hydroxy-dodecanoyl-ACP -> H2O + 10-methyl-trans-dodec-2-enoyl-ACP  (cytosol)

121. 10-methyl-trans-dodec-2-enoyl-ACP:NAD+ oxidoreductase (A-specific) (rxn05436_c), EC 1.3.1.0
   NADH + H+ + 10-methyl-trans-dodec-2-enoyl-ACP -> NAD + 10-methyl-dodecanoyl-ACP  (cytosol)
   Genes: 152331_._12_._peg_._1174

122. 10-methyl-dodecanoyl-ACP:malonyl-[acyl-carrier-protein] C-acyltransferase (decarboxylating) (rxn05375_c), EC 2.3.1.0
   Malonyl-acyl-carrierprotein- + 10-methyl-dodecanoyl-ACP -> CO2 + ACP + 12-methyl-3-oxo-tetra-decanoyl-ACP  (cytosol)
   Genes: 152331_._12_._peg_._1180 and 152331_._12_._peg_._1184

123. 12-methyl-3-oxo-tetra-decanoyl-ACP:NADP+ oxidoreductase (rxn05376_c), EC 1.1.1.0
   NADPH + H+ + 12-methyl-3-oxo-tetra-decanoyl-ACP -> NADP + 12-methyl-3-hydroxy-tetra-decanoyl-ACP  (cytosol)

124. 12-methyl-3-hydroxy-tetra-decanoyl-ACP hydro-lyase (rxn05377_c), EC 4.2.1.0
   12-methyl-3-hydroxy-tetra-decanoyl-ACP -> H2O + 12-methyl-trans-tetra-dec-2-enoyl-ACP  (cytosol)

125. 12-methyl-trans-tetra-dec-2-enoyl-ACP:NAD+ oxidoreductase (A-specific) (rxn05437_c), EC 1.3.1.0
   NADH + H+ + 12-methyl-trans-tetra-dec-2-enoyl-ACP -> NAD + 12-methyl-tetra-decanoyl-ACP  (cytosol)
   Genes: 152331_._12_._peg_._1174

126. 12-methyl-tetra-decanoyl-ACP:malonyl-[acyl-carrier-protein] C-acyltransferase (decarboxylating) (rxn05379_c), EC 2.3.1.0
   Malonyl-acyl-carrierprotein- + 12-methyl-tetra-decanoyl-ACP -> CO2 + ACP + 14-methyl-3-oxo-hexa-decanoyl-ACP  (cytosol)
   Genes: 152331_._12_._peg_._1180 and 152331_._12_._peg_._1184

127. 14-methyl-3-oxo-hexa-decanoyl-ACP:NADP+ oxidoreductase (rxn05380_c), EC 1.1.1.0
   NADPH + H+ + 14-methyl-3-oxo-hexa-decanoyl-ACP -> NADP + 14-methyl-3-hydroxy-hexa-decanoyl-ACP  (cytosol)

128. 14-methyl-3-hydroxy-hexa-decanoyl-ACP hydro-lyase (rxn05381_c), EC 4.2.1.0
   14-methyl-3-hydroxy-hexa-decanoyl-ACP -> H2O + 14-methyl-trans-hexa-dec-2-enoyl-ACP  (cytosol)

129. 14-methyl-trans-hexa-dec-2-enoyl-ACP:NAD+ oxidoreductase (A-specific) (rxn05438_c), EC 1.3.1.0
   NADH + H+ + 14-methyl-trans-hexa-dec-2-enoyl-ACP -> NAD + 14-methyl-hexa-decanoyl-ACP  (cytosol)
   Genes: 152331_._12_._peg_._1174

130. DNA replication (rxn13783_c)
   -> DNA replication  (cytosol)
   Genes: (152331_._12_._peg_._1534 or 152331_._12_._peg_._2204) and 152331_._12_._peg_._1204 and 152331_._12_._peg_._2209 and 152331_._12_._peg_._2210 and 152331_._12_._peg_._2213 and 152331_._12_._peg_._2214 and 152331_._12_._peg_._2554 and 152331_._12_._peg_._331 and 152331_._12_._peg_._399 and 152331_._12_._peg_._414 and 152331_._12_._peg_._428 and 152331_._12_._peg_._429 and 152331_._12_._peg_._476 and 152331_._12_._peg_._490 and 152331_._12_._peg_._499 and 152331_._12_._peg_._500 and 152331_._12_._peg_._505 and 152331_._12_._peg_._90 and 152331_._12_._peg_._96

131. ATP:guanidinoethyyl-methyl-phosphate phosphotransferase (rxn03046_c), EC 2.7.3.7
   ATP + Guanidinoethyl methyl phosphate <-> ADP + H+ + N'-Phosphoguanidinoethyl methyl phosphate  (cytosol)
   Genes: 152331_._12_._peg_._2116

132. O-Succinylbenzoyl-CoA 1,4-dihydroxy-2-naphthoate-lyase (rxn02898_c), EC 4.1.3.36
   Succinylbenzoyl-CoA -> CoA + 1-4-Dihydroxy-2-naphthoate  (cytosol)
   Genes: 152331_._12_._peg_._802

133. ATP:D-ribose-5-phosphate 1-phosphotransferase (rxn00771_c), EC 2.7.1.18
   ATP + H+ + ribose-5-phosphate <-> ADP + Ribose 1,5-bisphosphate  (cytosol)
   Genes: 152331_._12_._peg_._682

134. rxn03463 (rxn03463_c), EC 2.4.99.8
   CMP-N-acetylneuraminate + GT1a <-> CMP + H+ + GQ1  (cytosol)
   Genes: 152331_._12_._peg_._391

135. Acylneuraminyl hydrolase (rxn03465_c), EC 3.2.1.18
   Neu5Ac + GT1b <-> H2O + GQ1  (cytosol)
   Genes: 152331_._12_._peg_._2249

136. Lactose galactohydrolase (rxn00816_c), EC 3.2.1.108, 3.2.1.23
   H2O + LACT <-> D-Glucose + Galactose  (cytosol)
   Genes: (152331_._12_._peg_._1827 or 152331_._12_._peg_._2662) or (152331_._12_._peg_._2062 or 152331_._12_._peg_._2063) or (152331_._12_._peg_._1826 or 152331_._12_._peg_._2663) or (152331_._12_._peg_._2062 or 152331_._12_._peg_._2063)

137. Maltodextrin glucosidase (maltopentaose) (rxn08934_c)
   H2O + Maltopentaose <-> D-Glucose + Maltotetraose  (cytosol)
   Genes: 152331_._12_._peg_._1340

138. D-Glucose-1-phosphate:D-glucose-1-phosphate 6-phosphotransferase (rxn00013_c), EC 2.7.1.41
   2 H+ + 2 Glucose-1-phosphate <-> D-Glucose + D-glucose-1,6-biphosphate  (cytosol)
   Genes: 152331_._12_._peg_._1430 or 152331_._12_._peg_._1478 or 152331_._12_._peg_._2158

139. Maltodextrin glucosidase (maltohexaose) (rxn08935_c)
   H2O + Maltohexaose <-> D-Glucose + Maltopentaose  (cytosol)
   Genes: 152331_._12_._peg_._1340

140. Maltodextrin glucosidase (maltotetraose) (rxn08933_c)
   H2O + Maltotetraose <-> D-Glucose + Amylotriose  (cytosol)
   Genes: 152331_._12_._peg_._1340

141. D-glucose aldose-ketose-isomerase (rxn00223_c), EC 5.3.1.5
   D-Glucose <-> D-Fructose  (cytosol)
   Genes: 152331_._12_._peg_._2358

142. ATP:D-fructose 6-phosphotransferase (rxn00547_c), EC 2.7.1.1, 2.7.1.4
   ATP + D-Fructose <-> ADP + H+ + D-fructose-6-phosphate  (cytosol)
   Genes: 152331_._12_._peg_._2362

143. ITP:D-fructose-6-phosphate 1-phosphotransferase (rxn00557_c), EC 2.7.1.11
   ITP + D-fructose-6-phosphate <-> H+ + IDP + D-fructose-1,6-bisphosphate  (cytosol)
   Genes: 152331_._12_._peg_._1253 or 152331_._12_._peg_._205